Fatty Acid Metabolism in Campylobacter hyointestinalis subsp hyointestinalis LMG 9260
Subsystem of EMBL GEMs Campylobacter hyointestinalis subsp hyointestinalis LMG 9260, a genome-scale metabolic model of Campylobacter hyointestinalis subsp hyointestinalis LMG 9260. It holds 4 reactions.
The model file names no subsystems; reactions are grouped by the subsystem or pathway that their identifiers have in BiGG, VMH, KEGG or MetaCyc, so a group may be only a fragment of its pathway.

reaction | equation | compartment | EC | gene rule | PMID
Stearoyl CoA desaturase  n C180CoA   n C181CoA | H+ + NADPH + O2 + Stearoyl-CoA (n-C18:0CoA) → 2 H2O + NADP+ + Octadecenoyl-CoA (n-C18:1CoA) | cytosol | 1.14.19.1 | - | -
FAO10 | ATP + 9 CoA + 7 FAD + 8 H2O + 8 NAD+ + Octadecenoate (n-C18:1) → 9 Acetyl-CoA + AMP + 7 FADH2 + 8 H+ + 8 NADH + Diphosphate | cytosol | - | - | -
FAO11 | ATP + 8 CoA + 6 FAD + 7 H2O + Hexadecenoate (n-C16:1) + 7 NAD+ → 8 Acetyl-CoA + AMP + 6 FADH2 + 7 H+ + 7 NADH + Diphosphate | cytosol | - | - | -
Fatty acid synthase  n C100 | 3 H+ + Malonyl-CoA + 2 NADPH + Octanoate (n-C8:0) → CO2 + CoA + Decanoate (n-C10:0) + H2O + 2 NADP+ | cytosol | 2.3.1.85 | - | -